One subsystem of AGORA2 Escherichia coli 55989, a genome-scale metabolic model of Escherichia coli 55989, version 2.01: 86 reactions and 74 genes.

- 2,3-cyclic UMP(1-) + H2O → 3-UMP(2-) + H+ in the cytosol. 2,3-Cyclic UMP 3-nucleotidohydrolase (EC 3.1.4.16), encoded by EC55989_RS24370.
- 2,3-Cyclic CMP + H2O → 3-cmp + H+ in the cytosol. 2,3-Cyclic CMP 3-nucleotidohydrolase (EC 3.1.4.16), encoded by EC55989_RS24370.
- 2,3-Cyclic AMP + H2O → 3-AMP(2-) + H+ in the cytosol. 2,3-Cyclic AMP 3-nucleotidohydrolase (EC 3.1.4.16), encoded by EC55989_RS24370.
- 2,3-Cyclic GMP + H2O → 3-GMP + H+ in the cytosol. 2,3-Cyclic GMP 3-nucleotidohydrolase (EC 3.1.4.16), encoded by EC55989_RS24370.
- AMP + ATP ⇌ 2 ADP in the cytosol. Adenylate Kinase (EC 2.7.4.3), encoded by 585055.8.500_17.peg.
- AMP + GTP ⇌ ADP + GDP in the cytosol. Adentylate Kinase (GTP) (EC 2.7.4.10, 2.7.4.4), encoded by 585055.8.500_17.peg.
- ATP → 3,5-cyclic AMP(1-) + Diphosphate in the cytosol. Adenylate Cyclase (EC 4.6.1.1), encoded by (EC55989_RS21840 or WP_000281680.1 or EC55989_RS17785) or (WP_000281680.1 or EC55989_RS17785 or EC55989_RS21840).
- 3,5-cyclic AMP(1-) + H2O → AMP + H+ in the cytosol. 3, 5-Cyclic-Nucleotide Phosphodiesterase (EC 3.1.4.17, 3.1.4.53), encoded by EC55989_RS17670.
- ADPribose + H2O → AMP + 2 H+ + alpha-D-Ribose 5-phosphate in the cytosol. ADPribose Diphosphatase (EC 3.6.1.13), encoded by EC55989_RS17680 or WP_000917117.1.
- AMP + H2O → Adenine + alpha-D-Ribose 5-phosphate in the cytosol. AMP nucleosidase (EC 3.2.2.4), encoded by EC55989_RS11445 or WP_001060231.1.
- Adenine + H2O + H+ → Hypoxanthine + Ammonium in the cytosol. adenine deaminase (EC 3.5.4.2), encoded by WP_001065695.1 or EC55989_RS21095.
- H2O + Hypoxanthine + NAD+ → H+ + NADH + Xanthine in the cytosol. hypoxanthine dehydrogenase (EC 1.17.1.4), encoded by EC55989_RS01490 or EC55989_RS16220 or EC55989_RS16225 or EC55989_RS16230.
- phosphate + xanthosine ⇌ alpha-D-Ribose 1-phosphate + Xanthine in the cytosol. Purine-Nucleoside Phosphorylase (Xanthosine) (EC 2.4.2.-, 2.4.2.1), encoded by EC55989_RS25680 or EC55989_RS13890 or (WP_000084573.1 or WP_000224877.1).
- Adenosine + phosphate ⇌ Adenine + alpha-D-Ribose 1-phosphate in the cytosol. Purine-Nucleoside Phosphorylase (Adenosine) (EC 2.4.2.1), encoded by EC55989_RS25680 or EC55989_RS13890 or (WP_000084573.1 or WP_000224877.1).
- P(1),P(4)-bis(5-adenosyl) tetraphosphate(4-) + H2O → 2 ADP + 2 H+ in the cytosol. Ap4A hydrolase (EC 3.6.1.41), encoded by EC55989_RS00255.
- H2O + adenosine 3,5-bismonophosphate(4-) → AMP + phosphate in the cytosol. 3, 5-Bisphosphate Nucleotidase (EC 3.1.3.7, 3.1.3.97), encoded by EC55989_RS24375.
- 3,5-Cyclic nucleotide + H2O ⇌ Nucleoside 5-phosphate in the cytosol. 3,5-Cyclic-nucleotide 5-nucleotidohydrolase, encoded by EC55989_RS17670.
- ATP + Cytidine → ADP + CMP + H+ in the cytosol. ATPcytidine 5-Phosphotransferase (EC 2.7.1.213, 2.7.1.48), encoded by EC55989_RS11995 or WP_001295424.1 or (EC55989_RS15840 or WP_000808376.1).
- Cytidine + GTP → CMP + GDP + H+ in the cytosol. cytidine kinase (GTP) (EC 2.7.1.213, 2.7.1.48), encoded by EC55989_RS11995 or WP_001295424.1 or (EC55989_RS15840 or WP_000808376.1).
- ATP + CMP ⇌ ADP + CDP in the cytosol. Cytidylate Kinase (CMP) (EC 2.7.4.14, 2.7.4.25), encoded by WP_000125016.1 or EC55989_RS04945.
- AMP + CTP ⇌ ADP + CDP in the cytosol. adenylate kinase (CTP), encoded by 585055.8.500_17.peg.
- ATP + CDP ⇌ ADP + CTP in the cytosol. Nucleoside-Diphosphate Kinase (ATP:CDP) (EC 2.7.4.6), encoded by EC55989_RS14435 or WP_000963837.1.
- CTP + H2O + H+ → Ammonium + UTP in the cytosol. dCTP deaminase (EC 3.5.4.13), encoded by EC55989_RS11990 or WP_001234767.1.
- ATP + Ammonium + UTP → ADP + CTP + 2 H+ + phosphate in the cytosol. CTP Synthase (NH3) (EC 6.3.4.2), encoded by EC55989_RS15710 or (EC55989_RS18405 or WP_000207685.1).
- CTP + Reduced thioredoxin → dCTP + H2O + Oxidized thioredoxin in the cytosol. ribonucleoside-triphosphate reductase (CTP) (EC 1.17.4.2), encoded by EC55989_RS24485.
- AMP + dCTP ⇌ ADP + dCDP in the cytosol. adenylate kinase (dCTP), encoded by 585055.8.500_17.peg.
- ATP + dCMP ⇌ ADP + dCDP in the cytosol. Cytidylate Kinase (dCMP) (EC 2.7.4.13, 2.7.4.14, 2.7.4.25), encoded by EC55989_RS04945 or WP_000125016.1.
- ATP + dCDP ⇌ ADP + dCTP in the cytosol. Nucleoside-Diphosphate Kinase (ATP:dCDP) (EC 2.7.4.6), encoded by EC55989_RS14435 or WP_000963837.1.
- dCTP + H2O + H+ → dUTP + Ammonium in the cytosol. dCTP deaminase (EC 3.5.4.13), encoded by WP_001234767.1 or EC55989_RS11990.
- AMP + dUTP ⇌ ADP + dUDP in the cytosol. adenylate kinase (dUTP), encoded by 585055.8.500_17.peg.
- ATP + dUDP ⇌ ADP + dUTP in the cytosol. Nucleoside-Diphosphate Kinase (ATP:dUDP) (EC 2.7.4.6), encoded by EC55989_RS14435 or WP_000963837.1.
- ATP + dUMP ⇌ ADP + dUDP in the cytosol. ATP:dUMP Phosphotransferase (EC 3.2.1.18), encoded by EC55989_RS23400 or EC55989_RS20995 or WP_001295237.1.
- Cytidine + UTP → CMP + H+ + UDP in the cytosol. UTPcytidine 5-phosphotransferase (EC 2.7.1.48), encoded by EC55989_RS11995 or WP_001295424.1 or (EC55989_RS15840 or WP_000808376.1).
- ATP + UDP ⇌ ADP + UTP in the cytosol. Nucleoside-Diphosphate Kinase (ATP:UDP) (EC 2.7.4.6), encoded by 585055.8.2843_16.peg.
- Reduced thioredoxin + UTP → dUTP + H2O + Oxidized thioredoxin in the cytosol. ribonucleoside-triphosphate reductase (UTP) (EC 1.17.4.2), encoded by EC55989_RS24485.
- AMP + UTP ⇌ ADP + UDP in the cytosol. Uridine triphosphate:AMP phosphotransferase (EC 2.7.4.10), encoded by 585055.8.500_17.peg.
- CDP + Reduced thioredoxin → dCDP + H2O + Oxidized thioredoxin in the cytosol. Ribonucleoside-Diphosphate Reductase (CDP) (EC 1.17.4.1), encoded by EC55989_RS12800 or (EC55989_RS15140 and EC55989_RS15130 and EC55989_RS15135) or EC55989_RS12795.
- ATP + dGMP ⇌ ADP + dGDP in the cytosol. Deoxyguanylate Kinase (dGMP:ATP) (EC 2.7.4.12, 2.7.4.13, 2.7.4.8), encoded by (EC55989_RS20995 or WP_001295237.1 or EC55989_RS23400) or (WP_001295237.1 or EC55989_RS20995 or EC55989_RS23400).
- AMP + dGTP ⇌ ADP + dGDP in the cytosol. adenylate kinase (dGTP), encoded by 585055.8.500_17.peg.
- ATP + dGDP ⇌ ADP + dGTP in the cytosol. Nucleoside-Diphosphate Kinase (ATP:dGDP) (EC 2.7.4.6), encoded by EC55989_RS14435 or WP_000963837.1.
- dGTP + H2O → Deoxyguanosine + triphosphate(5-) in the cytosol. Nucleoside triphosphate tripolyhydrolase (EC 3.1.5.1), encoded by WP_000057094.1.
- AMP + triphosphate(5-) ⇌ ADP + Diphosphate in the cytosol. adenylate kinase (Inorganic triphosphate) (EC 2.7.4.3), encoded by EC55989_RS02475 or WP_001220233.1.
- ATP + Deoxyuridine → ADP + dUMP + H+ in the cytosol. Deoxyuridine Kinase (ATP:Deoxyuridine) (EC 2.7.1.145, 2.7.1.21), encoded by (WP_000068079.1 or EC55989_RS06910) or WP_001173673.1.
- dUMP + 5,10-Methylenetetrahydrofolate → 7,8-Dihydrofolate + dTMP in the cytosol. Thymidylate Synthase (EC 2.1.1.45), encoded by 585055.8.3147_20.peg.
- ATP + dTMP → ADP + dTDP in the cytosol. DTMP Kinase (EC 2.7.4.12, 2.7.4.13, 2.7.4.9), encoded by EC55989_RS06275 or WP_001257000.1.
- AMP + dTTP ⇌ ADP + dTDP in the cytosol. adenylate kinase (dTTP), encoded by 585055.8.500_17.peg.
- ATP + dTDP ⇌ ADP + dTTP in the cytosol. Nucleoside-Diphosphate Kinase (ATP:dTDP) (EC 2.7.4.6), encoded by EC55989_RS14435 or WP_000963837.1.
- Deoxyuridine + phosphate ⇌ 2-Deoxy-D-ribose 1-phosphate + uracil in the cytosol. Deoxyuridine Phosphorylase (EC 2.4.2.1, 2.4.2.2, 2.4.2.3, 2.4.2.4), encoded by EC55989_RS25680 or (WP_000084573.1 or WP_000224877.1).
- Guanosine 3-diphosphate 5-triphosphate + H2O → H+ + phosphate + Guanosine 3,5-bis(diphosphate) in the cytosol. guanosine-5-triphosphate,3-diphosphate diphosphatase (EC 3.6.1.40), encoded by EC55989_RS21695 or WP_001384924.1.
- H2O + Guanosine 3,5-bis(diphosphate) → GDP + Diphosphate in the cytosol. guanosine-3,5-bis(diphosphate) 3-diphosphatase (EC 3.1.7.2), encoded by EC55989_RS21005 or EC55989_RS15730.
- H2O + Inosine → Hypoxanthine + D-ribose in the cytosol. Inosine hydrolase (EC 3.2.2.8), encoded by EC55989_RS12445 or EC55989_RS00145.
- ATP + GDP ⇌ ADP + GTP in the cytosol. Nucleoside-Diphosphate Kinase (ATP:GDP) (EC 2.7.4.6), encoded by EC55989_RS14435 or WP_000963837.1.
- ATP + dIDP ⇌ ADP + dITP(4-) in the cytosol. Nucleoside-Diphosphate Kinase (ATP:DIDP) (EC 2.7.4.6), encoded by WP_000963837.1.
- ATP + Nucleoside phosphate ⇌ ADP + Nucleoside diphosphate in the cytosol. ATP:nucleoside-phosphate phosphotransferase, encoded by WP_001295237.1 or EC55989_RS20995 or EC55989_RS23400.
- dAMP(2-) + H2O → 2-deoxyadenosine + phosphate in the cytosol. 5-Nucleotidase (dAMP) (EC 3.1.3.5, 3.1.3.89), encoded by EC55989_RS02505.
- 2-deoxyadenosine + H2O + H+ → Deoxyinosine + Ammonium in the cytosol. Deoxyadenosine Deaminase (EC 3.5.4.4), encoded by WP_000567490.1 or EC55989_RS09225.
- AMP + H2O → Adenosine + phosphate in the cytosol. 5-Nucleotidase (AMP) (EC 3.1.3.5), encoded by EC55989_RS02505.
- Adenosine + ATP → ADP + AMP + H+ in the cytosol. Adenosine Kinase (EC 2.7.1.20, 2.7.1.74), encoded by EC55989_RS00520 or WP_001269527.1.
- dGMP + H2O → Deoxyguanosine + phosphate in the cytosol. 5-Nucleotidase (dGMP) (EC 3.1.3.5, 3.1.3.89), encoded by EC55989_RS02505.
- 3,5-cyclic GMP(1-) + H2O → GMP + H+ in the cytosol. 3, 5-Cyclic-Nucleotide Phosphodiesterase (EC 3.1.4.17, 3.1.4.35), encoded by EC55989_RS17670.
- ATP + GMP ⇌ ADP + GDP in the cytosol. Guanylate Kinase (GMP:ATP) (EC 2.7.4.8), encoded by (EC55989_RS20995 or WP_001295237.1 or EC55989_RS23400) or (WP_001295237.1 or EC55989_RS20995 or EC55989_RS23400).
- dATP + GMP ⇌ dADP + GDP in the cytosol. guanylate kinase (GMPdATP) (EC 2.7.4.8), encoded by EC55989_RS20995 or WP_001295237.1 or EC55989_RS23400.
- AMP + dATP ⇌ ADP + dADP in the cytosol. adenylate kinase (dATP), encoded by 585055.8.500_17.peg.
- ATP + dADP ⇌ ADP + dATP in the cytosol. Nucleoside-Diphosphate Kinase (ATP:dADP) (EC 2.7.4.6), encoded by EC55989_RS14435 or WP_000963837.1.
- ATP + dAMP(2-) ⇌ ADP + dADP in the cytosol. ATP:AMP Phosphotransferase Ec:2.7.4.11, encoded by WP_001220233.1 or EC55989_RS02475.
- GMP + 2 H+ + NADPH → IMP + NADP+ + Ammonium in the cytosol. GMP Reductase (EC 1.7.1.7), encoded by 585055.8.106.peg.
- L-aspartate + GTP + IMP → N6-(1,2-Dicarboxyethyl)-AMP + GDP + 2 H+ + phosphate in the cytosol. Adenylosuccinate Synthase (EC 6.3.4.4), encoded by 585055.8.4756.peg.
- H2O + IMP + NAD+ → H+ + NADH + Xanthosine 5-phosphate in the cytosol. IMP Dehydrogenase (EC 1.1.1.205), encoded by 585055.8.2831_19.peg.
- ATP + L-glutamine + H2O + Xanthosine 5-phosphate → AMP + L-glutamate + GMP + 2 H+ + Diphosphate in the cytosol. GMP Synthase (EC 6.3.5.2), encoded by 585055.8.2832_17.peg.
- GMP + H2O → Guanosine + phosphate in the cytosol. 5-Nucleotidase (GMP) (EC 3.1.3.5), encoded by EC55989_RS02505.
- Guanosine + H2O → Guanine + D-ribose in the cytosol. Guanosine ribohydrolase (EC 3.2.2.1), encoded by EC55989_RS12445 or EC55989_RS00145.
- ATP + Guanosine → ADP + GMP + H+ in the cytosol. guanosine kinase (EC 2.7.1.73), encoded by EC55989_RS02490.
- Guanosine + H2O + H+ ⇌ Ammonium + xanthosine in the cytosol. Guanosine Aminohydrolase (EC 3.5.4.15), encoded by EC55989_RS11805.
- H2O + xanthosine → D-ribose + Xanthine in the cytosol. Xanthosine hydrolase (EC 3.2.2.8), encoded by EC55989_RS00145 or EC55989_RS12445.
- H2O + Xanthosine 5-phosphate → phosphate + xanthosine in the cytosol. 5-Nucleotidase (XMP) (EC 3.1.3.5), encoded by EC55989_RS02505.
- ADP + Reduced thioredoxin → dADP + H2O + Oxidized thioredoxin in the cytosol. Ribonucleoside-Diphosphate Reductase (ADP) (EC 1.17.4.1), encoded by EC55989_RS12800 or (EC55989_RS15135 and EC55989_RS15130 and EC55989_RS15140) or EC55989_RS12795.
- GDP + Reduced thioredoxin → dGDP + H2O + Oxidized thioredoxin in the cytosol. Ribonucleoside-Diphosphate Reductase (GDP) (EC 1.17.4.1), encoded by EC55989_RS12800 or (EC55989_RS15140 and EC55989_RS15130 and EC55989_RS15135) or EC55989_RS12795.
- Reduced thioredoxin + UDP → dUDP + H2O + Oxidized thioredoxin in the cytosol. Ribonucleoside-Diphosphate Reductase (UDP) (EC 1.17.4.1), encoded by EC55989_RS12800 or (EC55989_RS15130 and EC55989_RS15140 and EC55989_RS15135) or EC55989_RS12795.
- ATP + Reduced thioredoxin → dATP + H2O + Oxidized thioredoxin in the cytosol. ribonucleoside-triphosphate reductase (ATP) (EC 1.17.4.2), encoded by EC55989_RS24485.
- GTP + Reduced thioredoxin → dGTP + H2O + Oxidized thioredoxin in the cytosol. ribonucleoside-triphosphate reductase (GTP) (EC 1.17.4.2), encoded by EC55989_RS24485.
- ATP + H+ + sulfate → 5-adenylyl sulfate(2-) + Diphosphate in the cytosol. Sulfate Adenylyltransferase (EC 2.7.7.4), encoded by 585055.8.3061_9.peg or 585055.8.3062_10.peg.
- 5-adenylyl sulfate(2-) + ATP → ADP + H+ + Phosphoadenosine phosphosulfate in the cytosol. Adenylyl-Sulfate Kinase (EC 2.7.1.25), encoded by 585055.8.3060.peg.
- ATP + Thymidine → ADP + dTMP + H+ in the cytosol. Thymidine Kinase (ATP:Thymidine) (EC 2.7.1.145, 2.7.1.21), encoded by (EC55989_RS06910 or WP_000068079.1) or WP_001173673.1.
- ATP + UMP ⇌ ADP + UDP in the cytosol. UMP Kinase (EC 2.7.4.14, 2.7.4.22, 2.7.4.4), encoded by (EC55989_RS02475 or WP_001220233.1) or (WP_001295237.1 or EC55989_RS20995 or EC55989_RS23400).
- Cytidine + ITP(3-) → CMP + H+ + IDP(3-) in the cytosol. ITPcytidine 5-phosphotransferase (EC 2.7.4.14), encoded by (EC55989_RS04945 or WP_000125016.1) or (WP_000808376.1 or EC55989_RS15840).
- ATP + IDP(3-) ⇌ ADP + ITP(3-) in the cytosol. Nucleoside-Diphosphate Kinase (ATP:IDP) (EC 2.7.4.6), encoded by EC55989_RS14435 or WP_000963837.1.

Subsystem: Nucleotide interconversion